One subsystem of Phycisphaera-mikurensis (paromita98/RECONSTRUCTION-OF-GENOME-SCALE-METABOLIC-MODEL), a genome-scale metabolic model of Phycisphaera mikurensis: 15 reactions and 1 gene.

- H2O + CELB -> 2 beta-D-Glucose in the cytosol. cellobiose glucohydrolase (EC 3.2.1.21), encoded by NC_017080_1_2783869_2785215.
- H2O + CELB -> 2 D-Glucose in the cytosol. cellobiose glucohydrolase (EC 3.2.1.21), encoded by NC_017080_1_2783869_2785215.
- H2O + alpha-Methyl-D-glucoside <-> D-Glucose + Methanol in the cytosol. beta-glucosidase (methyl-alpha-D-glucoside) (EC 3.2.1.21), encoded by NC_017080_1_2783869_2785215.
- H2O + beta-Methylglucoside <-> D-Glucose + Methanol in the cytosol. beta-glucosidase (EC 3.2.1.21), encoded by NC_017080_1_2783869_2785215.
- H2O + beta-D-Glucosyl-2-coumarinate -> D-Glucose + 2-Coumarinate in the cytosol. beta-D-Glucosyl-2-coumarinate glucohydrolase (EC 3.2.1.21), encoded by NC_017080_1_2783869_2785215.
- H2O + D-Glucoside -> D-Glucose + ROH in the cytosol. D-Glucoside glucohydrolase (EC 3.2.1.21), encoded by NC_017080_1_2783869_2785215.
- H2O + Cyanoglycoside -> D-Glucose + Cyanohydrin in the cytosol. Cyanoglycoside glucohydrolase (EC 3.2.1.21), encoded by NC_017080_1_2783869_2785215.
- H2O + beta-Cellobiose -> 2 beta-D-Glucose in the cytosol. cellobiose glucohydrolase (EC 3.2.1.21), encoded by NC_017080_1_2783869_2785215.
- H2O + alpha-Cellobiose -> 2 ALPHA-D-GLUCOSE in the cytosol. cellobiose glucohydrolase (EC 3.2.1.21), encoded by NC_017080_1_2783869_2785215.
- H2O + Cyanoglycoside -> beta-D-Glucose + Cyanohydrin in the cytosol. Cyanoglycoside glucohydrolase (EC 3.2.1.21), encoded by NC_017080_1_2783869_2785215.
- H2O + Cyanoglycoside -> Cyanohydrin + ALPHA-D-GLUCOSE in the cytosol. Cyanoglycoside glucohydrolase (EC 3.2.1.21), encoded by NC_017080_1_2783869_2785215.
- H2O + beta-D-Glucosyl-2-coumarinate -> beta-D-Glucose + 2-Coumarinate in the cytosol. beta-D-Glucosyl-2-coumarinate glucohydrolase (EC 3.2.1.21), encoded by NC_017080_1_2783869_2785215.
- H2O + beta-D-Glucosyl-2-coumarinate -> 2-Coumarinate + ALPHA-D-GLUCOSE in the cytosol. beta-D-Glucosyl-2-coumarinate glucohydrolase (EC 3.2.1.21), encoded by NC_017080_1_2783869_2785215.
- H2O + Cellulose -> beta-D-Glucose in the cytosol. 1,4-beta-D-Glucan glucohydrolase (EC 3.2.1.21), encoded by NC_017080_1_2783869_2785215.
- 499 H2O + Cellulose-e0 -> 500 D-Glucose in the extracellular space. Extracellular cellulose degradation (EC 3.2.1.21), encoded by NC_017080_1_2783869_2785215.

Subsystem: neolinustatin bioactivation